Tyrosine metabolism in Salmonella enterica subsp enterica serovar Montevideo str 531954
Subsystem of AGORA2 Salmonella enterica subsp enterica serovar Montevideo str 531954, a genome-scale metabolic model of Salmonella enterica subsp enterica serovar Montevideo str 531954, version 2.01. It holds 23 reactions and 33 genes.

1. 3, 4-Dihydroxyphenylethyleneglycol:NAD+ Oxidoreductase, EC 1.1.1.1
   3,4-Dihydroxymandelaldehyde + H+ + NADH ⇌ 3,4-Dihydroxyphenylethyleneglycol + NAD+  (cytosol)
   Genes: SEEM954_RS28075 or SEEM954_RS34980 or WP_000152572.1 or SEEM954_RS34080 or WP_000864935.1

2. 3-Hydroxyphenylacetate,NADH:oxygen oxidoreductase (3-hydroxylating), EC 1.14.13.3
   3-Hydroxyphenylacetate + H+ + NADH + O2 → (3,4-dihydroxyphenyl)acetate + H2O + NAD+  (cytosol)
   Genes: SEEM954_RS31670

3. 3,4-dihydroxyphenylacetate 2,3-dioxygenase, EC 1.13.11.15
   (3,4-dihydroxyphenyl)acetate + O2 → 5-Carboxymethyl-2-hydroxymuconate semialdehyde + H+  (cytosol)
   Genes: (WP_000516978.1 or SEEM954_RS31690) or (WP_000516978.1 or SEEM954_RS31690)

4. 4 carboxy 2 hydroxymuconate 6 semialdehyde dehydrogenase, EC 1.1.1.312
   5-Carboxymethyl-2-hydroxymuconate semialdehyde + H2O + NAD+ → 5-Carboxymethyl-2-hydroxymuconate + 2 H+ + NADH  (cytosol)
   Genes: WP_000723524.1 or SEEM954_RS31685

5. 5 carboxymethyl 2 hydroxymuconate delta isomerase, EC 5.3.3.10
   5-Carboxymethyl-2-hydroxymuconate ⇌ 5-Carboxy-2-oxohept-3-enedioate  (cytosol)
   Genes: SEEM954_RS31695

6. 5 carboxy 2 oxohept 3 enedioate decarboxylation, EC 4.1.1.68
   5-Carboxy-2-oxohept-3-enedioate + H+ → 2-Hydroxyhepta-2-4-dienedioate + CO2  (cytosol)
   Genes: SEEM954_RS31680

7. 2-hydroxyhepta-2,4-diene-1,7-dioate isomerase, EC 4.1.1.68
   2-Hydroxyhepta-2-4-dienedioate ⇌ 2-Oxohept-3-ene-1,7-dioate  (cytosol)
   Genes: SEEM954_RS31680 or WP_000679210.1

8. 2-oxo-hept-3-ene-1,7-dioate hydratase, EC 4.2.1.-
   2-Oxohept-3-ene-1,7-dioate + H2O → 2,4-Dihydroxyhept-2-enedioate  (cytosol)
   Genes: WP_000884795.1 or SEEM954_RS31700

9. 2,4-dihydroxyhept-2-ene-1,7-dioic acid aldolase, EC 4.1.2.52
   2,4-Dihydroxyhept-2-enedioate → Pyruvate + Succinic semialdehyde  (cytosol)
   Genes: WP_000785060.1 or SEEM954_RS31705

10. 4- (2-Aminoethyl)-1, 2-Benzenediol:Oxygen Oxidoreductase (Deaminating) (Flavin-Containing), EC 1.4.3.21, 1.4.3.4, 1.4.9.2, 1.4.99.4
   Dopamine + H2O + O2 → 3,4-Dihydroxyphenylacetaldehyde + Hydrogen peroxide + Ammonium  (cytosol)
   Genes: WP_001094307.1

11. Gentisate:oxygen 1,2-oxidoreductase (decyclizing)
   2,5-dihydroxybenzoate + O2 ⇌ H+ + Maleylpyruvate  (cytosol)
   Genes: WP_001289857.1 or SEEM954_RS37975

12. 3-Maleylpyruvate cis-trans-isomerase
   Maleylpyruvate ⇌ 3-Fumarylpyruvate  (cytosol)
   Genes: WP_000861341.1 or WP_000969427.1

13. Arogenate dehydrogenase (NAD+), EC 1.3.1.43
   L-Arogenate + NAD+ ⇌ CO2 + NADH + L-tyrosine  (cytosol)
   Genes: 745022.3.3781_10_23.peg

14. 2-iminoacetate synthase
   S-Adenosyl-L-methionine + NADPH + L-tyrosine ⇌ 5-Deoxyadenosine + H+ + Iminoglycine + L-methionine + NADP+ + p-Cresol  (cytosol)
   Genes: 745022.3.946.peg

15. Tyrosine Transaminase, EC 2.6.1.1, 2.6.1.5, 2.6.1.57, 2.6.1.9
   2-Oxoglutarate + L-tyrosine ⇌ 3-(4-hydroxyphenyl)pyruvate + L-glutamate  (cytosol)
   Genes: 745022.3.1014_16.peg or 745022.3.1981_21.peg or 745022.3.2524_21.peg or 745022.3.2571_21.peg or 745022.3.3274_20.peg

16. 4-Hydroxyphenylpyruvate:oxygen oxidoreductase (decarboxylating)
   2 3-(4-hydroxyphenyl)pyruvate + O2 → 2 4-hydroxyphenylacetate + 2 CO2  (cytosol)
   Genes: WP_000815324.1

17. 4-hydroxyphenylacetate,nadh[c]:oxygen oxidoreductase (3-hydroxylating), EC 1.14.13.3
   4-hydroxyphenylacetate + H+ + NADH + O2 → (3,4-dihydroxyphenyl)acetate + H2O + NAD+  (cytosol)
   Genes: SEEM954_RS31670

18. Methylamine Oxidase, EC 1.4.3.6
   H2O + methylammonium + O2 → formaldehyde + Hydrogen peroxide + Ammonium  (cytosol)
   Genes: WP_001094307.1

19. prephenate dehydrogenase, EC 1.3.1.12
   NAD+ + Prephenate → 3-(4-hydroxyphenyl)pyruvate + CO2 + NADH  (cytosol)
   Genes: 745022.3.3781_10_23.peg

20. PrephenateNADP+ oxidoreductase(decarboxylating), EC 1.3.1.13
   NADP+ + Prephenate → 3-(4-hydroxyphenyl)pyruvate + CO2 + NADPH  (cytosol)
   Genes: SEEM954_RS40005

21. ATP:[protein]-L-tyrosine O-phosphotransferase (receptor-type)
   ATP + H+ + Protein tyrosine ⇌ Protein Tyrosine Phosphate + ADP  (cytosol)
   Genes: WP_001145324.1

22. Catechol O-Methyltransferase, EC 2.1.1.6
   S-Adenosyl-L-methionine + Tyramine → N-methyltyraminium + S-Adenosyl-L-homocysteine + H+  (cytosol)
   Genes: SEEM954_RS37245

23. Tyramine:Oxygen Oxidoreductase (Deaminating) (Flavin-Containing) (Cytosol), EC 1.4.3.21, 1.4.3.4, 1.4.9.2, 1.4.99.4
   H2O + O2 + Tyramine → (4-hydroxyphenyl)acetaldehyde + Hydrogen peroxide + Ammonium  (cytosol)
   Genes: WP_001094307.1